D-galactosamine and N-acetyl-D-galactosamine degradation in an organism that the file does not name
Subsystem of halo_metacyc_kegg (Halo-GEM), a genome-scale metabolic model of an organism that the file does not name. It holds 3 reactions and 3 genes.

reaction | equation | compartment | EC | gene rule | PMID
3.5.1.80-RXN: N-acetylgalactosamine-6-phosphate deacetylase;N-acetylglucosamine-6-phosphate deacetylase | N-acetyl-D-galactosamine 6-phosphate + H2O → acetate + D-Galactosamine 6-phosphate | system | 3.5.1.25 | TD01GL001069 | -
TAGAKIN-RXN: tagatose-6-phosphate kinase;6-phosphotagatose kinase;D-tagatose-6-phosphate kinase | ATP + D-tagatofuranose 6-phosphate → ADP + H+ + D-tagatofuranose 1,6-bisphosphate | system | 2.7.1.144 | TD01GL002038 | -
TAGAALDOL-RXN: tagatose-1,6-bisphosphate aldolase;D-tagatose-1,6-diphosphate aldolase;D-tagatose-1,6-bisphosphate aldolase | D-tagatofuranose 1,6-bisphosphate → glycerone phosphate + D-glyceraldehyde 3-phosphate | system | 4.1.2.40 | TD01GL000048 | -